Pathway: Glutathione metabolism - Enterobacter sp. HK169
KEGG pathway enhk00480
Organism: Enterobacter sp. HK169 (Prokaryotes > Bacteria > Enterobacteria > Enterobacter)
The steps and any description are KEGG's general ones. This genome's genes are matched to them by orthology.
Only part of this genome's gene assignments is listed here.
Class: Metabolism > Metabolism of other amino acids

Glutathione biosynthesis, glutamate => glutathione (module M00118, complete in this genome):
1. L-Glutamate => gamma-L-Glutamyl-L-cysteine. ATP + L-Glutamate + L-Cysteine <=> ADP + Orthophosphate + gamma-L-Glutamyl-L-cysteine (R00894, EC 6.3.2.2). Catalysed by glutamate---cysteine ligase: gshA (EnteroDNA1_01831); glutamate---cysteine ligase / carboxylate-amine ligase: ybdK (EnteroDNA1_03862).
2. gamma-L-Glutamyl-L-cysteine => Glutathione. ATP + gamma-L-Glutamyl-L-cysteine + Glycine <=> ADP + Orthophosphate + Glutathione (R00497, EC 6.3.2.3). Catalysed by glutathione synthase: gshB (EnteroDNA1_02037).

Further reactions:
* 5-Oxoproline => L-Glutamate. ATP + 5-Oxoproline + 2 H2O <=> ADP + Orthophosphate + L-Glutamate (R00251, EC 3.5.2.9). Catalysed by 5-oxoprolinase (ATP-hydrolysing) subunit A: EnteroDNA1_04008.
* NADPH + Glutathione disulfide => NADP+ + Glutathione. 2 Glutathione + NADP+ <=> Glutathione disulfide + NADPH + H+ (R00115, EC 1.8.1.7). Catalysed by glutathione reductase (NADPH): gor (EnteroDNA1_02526).
* Glutathione => Glutathione disulfide. Hydrogen peroxide + 2 Glutathione <=> Glutathione disulfide + 2 H2O (R00274, EC 1.11.1.9). Catalysed by glutathione peroxidase: gpx1_1 (EnteroDNA1_00250), gpx1_2 (EnteroDNA1_00479).
* Cys-Gly => Glycine + L-Cysteine. Cys-Gly + H2O <=> L-Cysteine + Glycine (R00899, EC 3.4.11.1, 3.4.11.2, 3.4.11.23, 3.4.13.-). Catalysed by leucyl aminopeptidase: pepA_1 (EnteroDNA1_01605), pepA_2 (EnteroDNA1_02292); aminopeptidase N: pepN (EnteroDNA1_04229); dipeptidase D: pepD (EnteroDNA1_03632); PepB aminopeptidase: pepB (EnteroDNA1_01657).
* Spermidine + Glutathione => Glutathionylspermidine. ATP + Glutathione + Spermidine <=> ADP + Orthophosphate + Glutathionylspermidine (R01917, EC 6.3.1.8). Catalysed by glutathionylspermidine amidase/synthetase: gss (EnteroDNA1_02071).
* Glutathionylspermidine => Spermidine + Glutathione. Glutathionylspermidine + H2O <=> Glutathione + Spermidine (R01918, EC 3.5.1.78). Catalysed by glutathionylspermidine amidase/synthetase: gss.
* R-S-Cysteinylglycine => S-Substituted L-cysteine + Glycine. R-S-Cysteinylglycine + H2O <=> S-Substituted L-cysteine + Glycine (R04951, EC 3.4.11.1, 3.4.11.2, 3.4.11.23, 3.4.13.-). Catalysed by leucyl aminopeptidase: pepA_1, pepA_2; aminopeptidase N: pepN; dipeptidase D: pepD; PepB aminopeptidase: pepB.
* NADP+ => NADPH. Isocitrate + NADP+ <=> 2-Oxoglutarate + CO2 + NADPH + H+ (R00267, EC 1.1.1.42). Catalysed by isocitrate dehydrogenase: icd (EnteroDNA1_00173).
* NADP+ => NADPH. 6-Phospho-D-gluconate + NADP+ <=> D-Ribulose 5-phosphate + CO2 + NADPH + H+ (R01528, EC 1.1.1.44). Catalysed by 6-phosphogluconate dehydrogenase: gnd (EnteroDNA1_01283).
* NADP+ => NADPH. beta-D-Glucose 6-phosphate + NADP+ <=> D-Glucono-1,5-lactone 6-phosphate + NADPH + H+ (R02736, EC 1.1.1.363, 1.1.1.49). Catalysed by glucose-6-phosphate 1-dehydrogenase: zwf (EnteroDNA1_01093).
* L-Ornithine => Putrescine. L-Ornithine <=> Putrescine + CO2 (R00670, EC 4.1.1.17). Catalysed by ornithine decarboxylase: speF (EnteroDNA1_03997).

Modules complete in this genome:
* Glutathione biosynthesis, glutamate => glutathione (M00118)
